# Asparagine Biosynthesis (SMP0394199)

Organism: Prevotella bivia DSM 20514
Category: Metabolite Pathway / Metabolic
Propagated by homology from SMP0000833

## Description
Asparagine is an amino acid used in protein synthesis, specifically the biosynthesis of glycoproteins. In E.coli, L-asparagine can be synthesized from L-aspartic acid by either utilizing asparagine synthetase B with L-glutamine or ammonia. Both reactions are driven by ATP however the reaction with ammonia utilizes both asparagine synthetase B and aspartate-ammonia ligase.